Fructose and mannose metabolism in Streptococcus pneumoniae GA17301
Subsystem of AGORA2 Streptococcus pneumoniae GA17301, a genome-scale metabolic model of Streptococcus pneumoniae GA17301, version 2.01. It holds 7 reactions and 7 genes.

1. D-Fructose 1-Phosphate D-Glyceraldehyde-3-Phosphate-Lyase (FBA2), EC 4.1.2.13
   D-Fructose 1-phosphate ⇌ Dihydroxyacetone phosphate + D-Glyceraldehyde  (cytosol)
   Genes: CN45_RS06005
   Rhea 30854; KEGG R02568; MetaNetX MNXR99460

2. L-fuculose 1-phosphate aldolase (FCLPA), EC 4.1.2.17
   L-Fuculose 1-phosphate ⇌ Dihydroxyacetone phosphate + (S)-lactaldehyde  (cytosol)
   Genes: CN45_RS13670
   MetaNetX MNXR82812

3. L-fucose isomerase (FCI), EC 5.3.1.25
   L-fucose ⇌ L-fuculose  (cytosol)
   Genes: CN45_RS13630
   MetaNetX MNXR2192

4. L-fuculokinase (FCLK), EC 2.7.1.51
   ATP + L-fuculose → ADP + L-Fuculose 1-phosphate + proton  (cytosol)
   Genes: CN45_RS13675
   MetaNetX MNXR2193

5. Hexokinase (D-Fructose:ATP) (HEX7), EC 2.7.1.1, 2.7.1.4
   ATP + D-Fructose → ADP + D-Fructose 6-phosphate + proton  (cytosol)
   Genes: CN45_RS11320
   KEGG R00867; MetaNetX MNXR100614

6. Mannose-6-Phosphate Isomerase (MAN6PI), EC 5.3.1.8
   D-Mannose 6-phosphate ⇌ D-Fructose 6-phosphate  (cytosol)
   Genes: CN45_RS06565
   KEGG R01819; MetaNetX MNXR101382

7. Alpha-galactosidase (EC 3.2.1.22) (MANA4)
   Water + mannotriose (beta-1,4) ⇌ D-Galactose + Melibiose  (cytosol)
   Genes: CN45_RS12120
   MetaNetX MNXR79744